Styrene degradation in Escherichia coli P12b
Subsystem of Path2Models BMID000000142468, a genome-scale metabolic model of Escherichia coli P12b. It holds 7 reactions and 5 genes.
The model assigns no subsystems; reactions are grouped by the KEGG pathway of their KEGG reaction, so a group may be only a fragment of its pathway. Arrows are two-way because the pipeline did not curate directions.

- H2O + phenylacetaldehyde + NAD(+) ⇌ 2 H(+) + NADH(2-) + phenylacetate in the intracellular. Phenylacetaldehyde:NAD+ oxidoreductase (EC 1.2.1.39, 1.2.1.5), encoded by P12B_c1741 or MetaCyc_GI9X_1776_MONOMER. KEGG R02536.
- H2O + acrylonitrile ⇌ acrylamide in the intracellular. acrylamide hydro-lyase (EC 4.2.1.66, 4.2.1.84), no gene assigned. KEGG R05379.
- H2O + acrylamide ⇌ acrylate + NH4(+) in the intracellular. R05551 (EC 3.5.1.4, 3.5.1.49), encoded by MetaCyc_GI9X_935_MONOMER or MetaCyc_GI9X_2968_MONOMER or MetaCyc_GI9X_3150_MONOMER. KEGG R05551.
- H(+) + 2 H2O + acrylonitrile ⇌ H(+) + acrylate + NH4(+) in the intracellular. Acrylonitrile aminohydrolase (EC 3.5.5.1, 3.5.5.5, 3.5.5.7), no gene assigned. KEGG R05358.
- 4-maleylacetoacetate ⇌ 4-fumarylacetoacetate(2-) in the intracellular. 4-Maleylacetoacetate cis-trans-isomerase (EC 5.2.1.2), no gene assigned. KEGG R03181.
- H2O + 4-fumarylacetoacetate(2-) ⇌ H(+) + acetoacetate + fumarate(2-) in the intracellular. 4-fumarylacetoacetate fumarylhydrolase (EC 3.7.1.2), no gene assigned. KEGG R01364.
- H(+) + 4-maleylacetoacetate ⇌ homogentisate + dioxygen in the intracellular. Homogentisate:oxygen 1,2-oxidoreductase (decyclizing) (EC 1.13.11.5), no gene assigned. KEGG R02519.

Genes: P12B_c1741, MetaCyc_GI9X_1776_MONOMER, MetaCyc_GI9X_935_MONOMER, MetaCyc_GI9X_2968_MONOMER, MetaCyc_GI9X_3150_MONOMER